filtered-Reactions.tbl (DriesClose/Validation-PaRMMoSaHN): CMP-legionaminate biosynthesis I
Organism: an organism or community that the file does not name
3 reactions and 2 genes.

- L-Glutamine + D-fructose-6-phosphate ⇌ L-Glutamate + D-Glucosamine phosphate in the cytosol. L-glutamine:D-fructose-6-phosphate isomerase (deaminating) (EC 2.6.1.16, 5.3.1.19), encoded by BCPNCO_00925.
- L-Glutamine + 6-O-phosphonato-beta-D-fructofuranose ⇌ L-Glutamate + D-Glucosamine phosphate in the cytosol. L-glutamine:D-fructose-6-phosphate isomerase (deaminating) (EC 2.6.1.16, 5.3.1.19), encoded by BCPNCO_00925.
- D-Glucosamine1-phosphate ⇌ D-Glucosamine phosphate in the cytosol. D-Glucosamine 1-phosphate 1,6-phosphomutase (EC 5.4.2.10), encoded by BCPNCO_02660.

Genes: BCPNCO_00925, BCPNCO_02660